Phenylobacterium-zucineum (paromita98/RECONSTRUCTION-OF-GENOME-SCALE-METABOLIC-MODEL): pyruvate fermentation to isobutanol (engineered)
Organism: Phenylobacterium zucineum
36 reactions and 6 genes.

1. Ethanol:NAD+ oxidoreductase, EC 1.1.1.1
   NAD + Ethanol <-> H+ + NADH + Acetaldehyde  (cytosol)

2. Glycerol:NAD+ oxidoreductase, EC 1.1.1.1
   NAD + Glycerol <-> H+ + NADH + D-Glyceraldehyde  (cytosol)

3. Retinol:NAD+ oxidoreductase, EC 1.1.1.1
   NAD + Retinol <-> H+ + NADH + Retinal  (cytosol)

4. Propane-1,3-diol:NAD+ 1-oxidoreductase, EC 1.1.1.1
   H+ + NADH + Propanal <-> NAD + Optal  (cytosol)

5. Phenylethylalcohol:NAD+ oxidoreductase, EC 1.1.1.1
   NAD + 2-phenylethanol <-> H+ + NADH + alpha-Tolualdehyde  (cytosol)

6. 4-Hydroxyphenylethanol:NAD+ oxidoreductase, EC 1.1.1.1
   NAD + Tyrosol <-> H+ + NADH + 4-Hydroxyphenylacetaldehyde  (cytosol)

7. rxn03282, EC 1.1.1.1
   NAD + 5beta-Cholestane-3alpha,7alpha,26-triol <-> H+ + NADH + 3alpha,7alpha-Dihydroxy-5beta-cholestan-26-al  (cytosol)

8. 3,4-Dihydroxyphenylethyleneglycol:NAD+ oxidoreductase, EC 1.1.1.1
   NAD + 3,4-Dihydroxyphenylethyleneglycol <-> H+ + NADH + 3,4-Dihydroxymandelaldehyde  (cytosol)

9. 3-Methylbutanol:NAD(P) oxidoreductase, EC 1.1.1.1
   NAD + Isoamyl alcohol <-> H+ + NADH + 3-Methylbutanal  (cytosol)

10. 1-hydroxymethylnaphthalene:NAD+ oxidoreductase, EC 1.1.1.1
   NAD + 1-Naphthalenemethanol <-> H+ + NADH + 1-Naphthaldehyde  (cytosol)

11. (2-naphthyl)methanol:NAD+ oxidoreductase, EC 1.1.1.1
   NAD + (2-Naphthyl)methanol <-> H+ + NADH + 2-Naphthaldehyde  (cytosol)

12. Trichloroethanol:NAD+ oxidoreductase, EC 1.1.1.1
   H+ + NADH + Chloral hydrate -> H2O + NAD + Trichloroethanol  (cytosol)

13. alcophosphamide:NAD+ oxidoreductase, EC 1.1.1.1
   H+ + NADH + Aldophosphamide <-> NAD + Alcophosphamide  (cytosol)

14. 2-phenyl-1,3-propanediol monocarbamate:NAD+ oxidoreductase, EC 1.1.1.1
   NAD + 2-Phenyl-1,3-propanediol monocarbamate <-> H+ + NADH + 3-Carbamoyl-2-phenylpropionaldehyde  (cytosol)

15. 4-hydroxy-5-phenyltetrahydro-1,3-oxazin-2-one:NAD+ oxidoreductase, EC 1.1.1.1
   NAD + 4-Hydroxy-5-phenyltetrahydro-1,3-oxazin-2-one <-> H+ + NADH + 5-Phenyl-1,3-oxazinane-2,4-dione  (cytosol)

16. trans-3-Chloro-2-propene-1-ol:NAD+ oxidoreductase, EC 1.1.1.1
   NAD + trans-3-Chloro-2-propene-1-ol <-> H+ + NADH + 3-Chloroallyl aldehyde  (cytosol)

17. cis-3-Chloro-2-propene-1-ol:NAD+ oxidoreductase, EC 1.1.1.1
   NAD + cis-3-Chloro-2-propene-1-ol <-> H+ + NADH + cis-3-Chloroallyl aldehyde  (cytosol)

18. (R)-2,3-Dihydroxy-3-methylbutanoate:NADP+ oxidoreductase (isomerizing), EC 1.1.1.86, 1.1.1.89
   NADP + (2R)-2,3-dihydroxy-3-methylbutanoate <-> H+ + NADPH + (2S)-2-hydroxy-2-methyl-3-oxobutanoate  (cytosol)
   Genes: NC_011144_1_856887_857903

19. (S)-2-Acetolactate pyruvate-lyase (carboxylating), EC 2.2.1.6, 4.1.3.18
   TPP + (2S)-2-hydroxy-2-methyl-3-oxobutanoate <-> Pyruvate + 2-Hydroxyethyl-ThPP  (cytosol)
   Genes: NC_011144_1_967268_965556

20. pyruvate:pyruvate acetaldehydetransferase (decarboxylating), EC 2.2.1.6, 4.1.3.18
   2 Pyruvate + H+ -> CO2 + ALCTT  (cytosol)
   Genes: NC_011144_1_967268_965556

21. 2-Acetolactate pyruvate-lyase (carboxylating), EC 2.2.1.6, 4.1.3.18
   ALCTT + TPP <-> Pyruvate + 2-Hydroxyethyl-ThPP  (cytosol)
   Genes: NC_011144_1_967268_965556

22. pyruvate:thiamin diphosphate acetaldehydetransferase (decarboxylating), EC 2.2.1.6, 4.1.3.18
   Pyruvate + H+ + TPP -> CO2 + 2-Hydroxyethyl-ThPP  (cytosol)
   Genes: NC_011144_1_967268_965556

23. (S)-2-Aceto-2-hydroxybutanoate pyruvate-lyase (carboxylating), EC 2.2.1.6, 4.1.3.18
   2-Hydroxyethyl-ThPP + 2-Oxobutyrate <-> TPP + 2-Aceto-2-hydroxybutanoate  (cytosol)
   Genes: NC_011144_1_967268_965556

24. (S)-2-Aceto-2-hydroxybutanoate:NADP+ oxidoreductase (isomerizing), EC 1.1.1.86, 1.1.1.89
   2-Aceto-2-hydroxybutanoate <-> (R)-3-Hydroxy-3-methyl-2-oxopentanoate  (cytosol)
   Genes: NC_011144_1_856887_857903

25. (R)-2,3-Dihydroxy-3-methylpentanoate:NADP+ oxidoreductase (isomerizing), EC 1.1.1.86, 1.1.1.89
   NADP + 2,3-Dihydroxy-3-methylvalerate <-> H+ + NADPH + (R)-3-Hydroxy-3-methyl-2-oxopentanoate  (cytosol)
   Genes: NC_011144_1_856887_857903

26. ketol-acid reductoisomerase (2-Acetolactate), EC 1.1.1.86, 1.1.1.89
   H+ + NADPH + 2-Aceto-2-hydroxybutanoate <-> NADP + 2,3-Dihydroxy-3-methylvalerate  (cytosol)
   Genes: NC_011144_1_856887_857903

27. (R)-2,3-Dihydroxy-3-methylpentanoate hydro-lyase, EC 4.2.1.9
   2,3-Dihydroxy-3-methylvalerate -> H2O + 3MOP  (cytosol)
   Genes: NC_011144_1_2209947_2208301 or NC_011144_1_2320836_2319124 or NC_011144_1_2824510_2822720 or NC_011144_1_3686846_3685047

28. (3S)-3-Methyl-2-oxopentanoate carboxy-lyase, EC 4.1.1.72
   H+ + 3MOP -> CO2 + 2-Methylbutanal  (cytosol)

29. dihydroxy-acid dehydratase (2,3-dihydroxy-3-methylpentanoate), EC 4.2.1.9
   2,3-Dihydroxy-3-methylvalerate -> H2O + (R)-2-Oxo-3-methylpentanoate  (cytosol)
   Genes: NC_011144_1_2209947_2208301 or NC_011144_1_2320836_2319124 or NC_011144_1_2824510_2822720 or NC_011144_1_3686846_3685047

30. pyruvate:2-oxobutanoate acetaldehydetransferase (decarboxylating), EC 2.2.1.6, 4.1.3.18
   Pyruvate + H+ + 2-Oxobutyrate -> CO2 + 2-Aceto-2-hydroxybutanoate  (cytosol)
   Genes: NC_011144_1_967268_965556

31. pyruvate:pyruvate acetaldehydetransferase (decarboxylating), EC 2.2.1.6, 4.1.3.18
   2 Pyruvate + H+ -> CO2 + (2S)-2-hydroxy-2-methyl-3-oxobutanoate  (cytosol)
   Genes: NC_011144_1_967268_965556

32. (S)-2-Acetolactate methylmutase, EC 1.1.1.86, 1.1.1.89
   (2S)-2-hydroxy-2-methyl-3-oxobutanoate <-> 2-Oxo-3-hydroxyisovalerate  (cytosol)
   Genes: NC_011144_1_856887_857903

33. (R)-2,3-Dihydroxy-3-methylbutanoate:NADP+ oxidoreductase (isomerizing), EC 1.1.1.86, 1.1.1.89
   NADP + 2,3-Dihydroxy-isovalerate <-> H+ + NADPH + 2-Oxo-3-hydroxyisovalerate  (cytosol)
   Genes: NC_011144_1_856887_857903

34. 2,3-Dihydroxy-3-methylbutanoate:NADP+ oxidoreductase (isomerizing), EC 1.1.1.86, 1.1.1.89
   ALCTT + H+ + NADPH -> NADP + 2,3-Dihydroxy-isovalerate  (cytosol)
   Genes: NC_011144_1_856887_857903

35. 2,3-Dihydroxy-3-methylbutanoate hydro-lyase, EC 4.2.1.9
   2,3-Dihydroxy-isovalerate -> H2O + 3-Methyl-2-oxobutanoate  (cytosol)
   Genes: NC_011144_1_2209947_2208301 or NC_011144_1_2320836_2319124 or NC_011144_1_2824510_2822720 or NC_011144_1_3686846_3685047

36. (R)-2,3-Dihydroxy-3-methylbutanoate hydro-lyase, EC 4.2.1.9
   (2R)-2,3-dihydroxy-3-methylbutanoate -> H2O + 3-Methyl-2-oxobutanoate  (cytosol)
   Genes: NC_011144_1_2209947_2208301 or NC_011144_1_2320836_2319124 or NC_011144_1_2824510_2822720 or NC_011144_1_3686846_3685047